One subsystem of KBase model GCF_000213255.1, a genome-scale metabolic model of Mahella australiensis 50-1 BON: 33 reactions and 26 genes.
The model file names no subsystems; reactions are grouped by the subsystem or pathway that their identifiers have in BiGG, VMH, KEGG or MetaCyc, so a group may be only a fragment of its pathway.

1. ATP:CMP phosphotransferase, EC 2.7.4.14, 2.7.4.25
   ATP + CMP + H+ ⇌ ADP + CDP  (cytosol)
   Genes: MAHAU_RS07995
   KEGG R00512

2. 2'-Deoxycytidine diphosphate:oxidized-thioredoxin 2'-oxidoreductase, EC 1.17.4.1
   CDP + trdrd → H2O + dCDP + trdox  (cytosol)
   KEGG R02024

3. ATP:dCMP phosphotransferase, EC 2.7.4.14, 2.7.4.25
   ATP + H+ + dCMP ⇌ ADP + dCDP  (cytosol)
   Genes: MAHAU_RS07995
   KEGG R01665

4. NADPH:oxidized-thioredoxin oxidoreductase, EC 1.6.4.5, 1.8.1.9
   NADPH + H+ + trdox ⇌ NADP + trdrd  (cytosol)
   Genes: MAHAU_RS08735
   KEGG R02016

5. 2'-Deoxyuridine 5'-triphosphate:oxydized-thioredoxin 2'-oxidoreductase, EC 1.17.4.2
   CTP + trdrd → H2O + dCTP + trdox  (cytosol)
   Genes: MAHAU_RS05365
   KEGG R02022

6. 2'-Deoxyuridine 5'-triphosphate:oxydized-thioredoxin 2'-oxidoreductase, EC 1.17.4.2
   UTP + trdrd → H2O + dUTP + trdox  (cytosol)
   Genes: MAHAU_RS05365
   KEGG R02023

7. dCMP aminohydrolase, EC 3.5.4.12
   H2O + H+ + dCMP → NH3 + dUMP  (cytosol)
   Genes: MAHAU_RS01225
   KEGG R01663

8. 2'-Deoxyuridine 5'-monophosphate phosphohydrolase, EC 3.1.3.5
   H2O + dUMP → Phosphate + Deoxyuridine  (cytosol)
   Genes: MAHAU_RS04730
   KEGG R02102

9. deoxyuridine:orthophosphate 2-deoxy-D-ribosyltransferase, EC 2.4.2.1, 2.4.2.23, 2.4.2.3
   Phosphate + Deoxyuridine ⇌ Uracil + deoxyribose-1-phosphate  (cytosol)
   Genes: (MAHAU_RS07240 and MAHAU_RS02145) or MAHAU_RS00820
   KEGG R02484

10. uracil hydro-lyase (adding D-ribose 5-phosphate;pseudouridine-5'-phosphate-forming), EC 3.2.-.-, 4.2.1.70
   Uracil + ribose-5-phosphate → H2O + Pseudouridine 5'-phosphate  (cytosol)
   Genes: (MAHAU_RS10575 and MAHAU_RS05165) or (MAHAU_RS04775 and MAHAU_RS05130)
   KEGG R01055

11. UMP:diphosphate phospho-alpha-D-ribosyltransferase, EC 2.4.2.9
   Uracil + PRPP → PPi + H+ + UMP  (cytosol)
   Genes: MAHAU_RS01215 and MAHAU_RS07105
   KEGG R00966

12. GTP:uridine 5'-phosphotransferase, EC 2.7.1.48
   GTP + Uridine ⇌ GDP + H+ + UMP  (cytosol)
   Genes: MAHAU_RS11800
   KEGG R00968

13. ATP:uridine 5'-phosphotransferase, EC 2.7.1.48
   ATP + Uridine ⇌ ADP + H+ + UMP  (cytosol)
   Genes: MAHAU_RS11800
   KEGG R00964

14. ITP:uridine 5'-phosphotransferase, EC 2.7.1.48
   ITP + Uridine ⇌ H+ + IDP + UMP  (cytosol)
   Genes: MAHAU_RS11800
   KEGG R00970

15. ITP:cytidine 5'-phosphotransferase, EC 2.7.1.48
   ITP + Cytidine ⇌ CMP + H+ + IDP  (cytosol)
   Genes: MAHAU_RS07995
   KEGG R00962

16. ATP:UMP phosphotransferase, EC 2.7.4.14, 2.7.4.22, 2.7.4.4
   ATP + H+ + UMP → ADP + UDP  (cytosol)
   KEGG R00158

17. Uridine:phosphate alpha-D-ribosyltransferase, EC 2.4.2.2, 2.4.2.3
   Phosphate + Uridine ⇌ Uracil + Ribose 1-phosphate  (cytosol)
   Genes: MAHAU_RS00820
   KEGG R01876

18. Cytidine:orthophosphate alpha-D-ribosyltransferase, EC 2.4.2.2
   Phosphate + Cytidine ⇌ Cytosine + Ribose 1-phosphate  (cytosol)
   Genes: MAHAU_RS00820
   KEGG R02296

19. 5,10-Methylenetetrahydrofolate:dUMP C-methyltransferase, EC 2.1.1.45
   5-10-Methylenetetrahydrofolate + dUMP → dTMP + Dihydrofolate  (cytosol)
   KEGG R02101

20. ATP:dTMP phosphotransferase, EC 2.7.4.12, 2.7.4.13, 2.7.4.9
   ATP + H+ + dTMP ⇌ ADP + dTDP  (cytosol)
   Genes: MAHAU_RS01805
   KEGG R02094

21. Orotidine-5'-phosphate:diphosphate phospho-alpha-D-ribosyl-transferase, EC 2.4.2.10
   PRPP + Orotate → PPi + H+ + Orotidylic acid  (cytosol)
   Genes: MAHAU_RS07070
   KEGG R01870

22. orotidine-5'-phosphate carboxy-lyase (UMP-forming), EC 4.1.1.23
   H+ + Orotidylic acid → CO2 + UMP  (cytosol)
   Genes: MAHAU_RS07090
   KEGG R00965

23. (S)-Dihydroorotate amidohydrolase, EC 3.5.2.3
   H2O + S-Dihydroorotate ⇌ H+ + N-Carbamoyl-L-aspartate  (cytosol)
   Genes: MAHAU_RS07095
   KEGG R01993

24. GTP:cytidine 5'-phosphotransferase, EC 2.7.1.-, 2.7.1.48
   GTP + Cytidine ⇌ GDP + CMP + H+  (cytosol)
   Genes: MAHAU_RS11800
   KEGG R00517

25. P1,P4-bis(5'-uridyl)-tetraphosphate uridylohydrolase, EC 3.6.1.17
   H2O + UppppU → UTP + H+ + UMP  (cytosol)
   Genes: MAHAU_RS03560
   KEGG R00969

26. UTP:L-glutamine amido-ligase (ADP-forming), EC 6.3.4.2
   H2O + ATP + L-Glutamine + UTP → ADP + Phosphate + L-Glutamate + CTP + 2 H+  (cytosol)
   Genes: MAHAU_RS07765
   KEGG R00573

27. UTP:ammonia ligase(ADP-forming), EC 6.3.4.2
   ATP + NH3 + UTP ⇌ ADP + Phosphate + CTP + 2 H+  (cytosol)
   Genes: MAHAU_RS07765
   KEGG R00571

28. UTP:cytidine 5'-phosphotransferase, EC 2.7.1.48
   UTP + Cytidine ⇌ UDP + CMP + H+  (cytosol)
   Genes: MAHAU_RS11800
   KEGG R00516

29. hydrogen-carbonate:L-glutamine amido-ligase (ADP-forming, carbamate-phosphorylating), EC 6.3.5.5
   H2O + 2 ATP + L-Glutamine + H2CO3 → 2 ADP + Phosphate + L-Glutamate + 2 H+ + Carbamoylphosphate  (cytosol)
   Genes: MAHAU_RS07755 and MAHAU_RS07085
   KEGG R00575

30. Carbamoyl-phosphate:L-aspartate carbamoyltransferase, EC 2.1.3.2
   L-Aspartate + Carbamoylphosphate → Phosphate + H+ + N-Carbamoyl-L-aspartate  (cytosol)
   Genes: MAHAU_RS07100
   KEGG R01397

31. ATP:cytidine 5'-phosphotransferase, EC 2.7.1.-, 2.7.1.213, 2.7.1.48
   ATP + Cytidine ⇌ ADP + CMP + H+  (cytosol)
   Genes: MAHAU_RS11800
   KEGG R00513

32. Deoxycytidine aminohydrolase, EC 3.5.4.14, 3.5.4.5
   H2O + H+ + Deoxycytidine → NH3 + Deoxyuridine  (cytosol)
   Genes: MAHAU_RS13750 and MAHAU_RS05450
   KEGG R02485

33. Cytidine aminohydrolase, EC 3.5.4.5
   H2O + H+ + Cytidine → NH3 + Uridine  (cytosol)
   Genes: MAHAU_RS13750 and MAHAU_RS05450
   KEGG R01878

Subsystem: Pyrimidine metabolism